A KEGG organism pathway
Organism: Brucella canis HSK A52141 (Prokaryotes > Bacteria > Alphaproteobacteria > Brucella)
The steps and any description are KEGG's general ones. This genome's genes are matched to them by orthology.

Interactions and regulation (reference wiring, genes placed by orthology):
BCA52141_I1218 [acrA] group (BCA52141_I1218 [acrA], BCA52141_I1247 [acrA], BCA52141_I3433 [acrA], BCA52141_II0719 [acrA]) binds BCA52141_I1216 [acrB] group (BCA52141_I1216 [acrB], BCA52141_I1244 [acrB], BCA52141_I3435 [acrB], BCA52141_II0722 [acrB]).
The complex of BCA52141_I1218 [acrA] group + BCA52141_I1216 [acrB] group binds BCA52141_I0213 [tolC].
BCA52141_I3336 [lpxA] activates KDO2-lipid A.

Genes:
BCA52141_I2087: sulfatase [K03760; EC 2.7.8.43]
BCA52141_I0261: N-acetylmuramoyl-L-alanine amidase [K01448; EC 3.5.1.28]
BCA52141_I0805: hypothetical protein [K19236]
BCA52141_I1467: ErfK/YbiS/YcfS/YnhG family protein [K19236]
BCA52141_I1620: ErfK/YbiS/YcfS/YnhG family protein [K19236]
BCA52141_I3361: hypothetical protein [K19236]
BCA52141_II0955: Protein YBIS precursor [K19236]
BCA52141_I0729: serine protease [K04771; EC 3.4.21.107]
BCA52141_I2951: protease [K04771; EC 3.4.21.107]
BCA52141_I1218: efflux transporter, RND family, MFP subunit [K03585]
BCA52141_I1247: efflux transporter, RND family, MFP subunit [K03585]
BCA52141_I3433: efflux transporter [K03585]
BCA52141_II0719: toluene efflux pump periplasmic linker protein ttgA [K03585]
BCA52141_I1216: hydrophobe/amphiphile efflux-1 family protein [K18138]
BCA52141_I1244: acriflavin resistance protein [K18138]
BCA52141_I3435: acriflavin resistance protein [K18138]
BCA52141_II0722: hydrophobe/amphiphile efflux-1 family protein [K18138]
BCA52141_I0213: type I secretion outer membrane protein [K12340]
BCA52141_I3336: acyl-(acyl-carrier-protein)--UDP-N-acetylglucosamine O-acyltransferase [K00677; EC 2.3.1.129]
BCA52141_II0345: hypothetical protein [K14205; EC 2.3.2.3]

Name of this pathway: Cationic antimicrobial peptide (CAMP) resistance - Brucella canis HSK A52141
KEGG pathway bsk01503
Class: Human Diseases > Drug resistance: antimicrobial
